A KEGG organism pathway
Organism: Streptomyces longhuiensis (Prokaryotes > Bacteria > Actinomycetota > Streptomyces)
Genes are placed on KEGG's reference pathway by orthology. The organism may not use every step.

Reaction sequence 1 (genes listed for only part of it)
1. trans-Cinnamate => cis-3-(3-Carboxyethenyl)-3,5-cyclohexadiene-1,2-diol. trans-Cinnamate + Oxygen + NADH + H+ <=> cis-3-(3-Carboxyethenyl)-3,5-cyclohexadiene-1,2-diol + NAD+ (R06783, EC 1.14.12.19). Catalysed by 3-phenylpropionate/trans-cinnamate dioxygenase ferredoxin reductase component: LGI35_14450, LGI35_16330, LGI35_31645, LGI35_40725.
2. cis-3-(3-Carboxyethenyl)-3,5-cyclohexadiene-1,2-diol => trans-2,3-Dihydroxycinnamate. Reaction R06785. No gene is listed for this step.
3. From the substrate of step 1: trans-Cinnamate => trans-3-Hydroxycinnamate. Reaction R06781. No gene is listed for this step.
4. trans-3-Hydroxycinnamate => trans-2,3-Dihydroxycinnamate. trans-3-Hydroxycinnamate + Oxygen + NADH + H+ <=> trans-2,3-Dihydroxycinnamate + H2O + NAD+ (R06787, EC 1.14.13.127). Catalysed by 3-(3-hydroxy-phenyl)propionate hydroxylase: LGI35_31565.
5. trans-2,3-Dihydroxycinnamate => 2-Hydroxy-6-ketononatrienedioate. trans-2,3-Dihydroxycinnamate + Oxygen <=> 2-Hydroxy-6-ketononatrienedioate (R06788, EC 1.13.11.16). Catalysed by 2,3-dihydroxyphenylpropionate 1,2-dioxygenase: LGI35_42250.
6. 2-Hydroxy-6-ketononatrienedioate => 2-Hydroxy-2,4-pentadienoate. 2-Hydroxy-6-ketononatrienedioate + H2O <=> 2-Hydroxy-2,4-pentadienoate + Fumarate (R06789, EC 3.7.1.14). Catalysed by 2-hydroxy-6-oxonona-2,4-dienedioate hydrolase: LGI35_42220, LGI35_42225.
7. 2-Hydroxy-2,4-pentadienoate => 4-Hydroxy-2-oxopentanoate. 2-Hydroxy-2,4-pentadienoate + H2O <=> 4-Hydroxy-2-oxopentanoate (R02601, EC 4.2.1.80). Catalysed by 2-keto-4-pentenoate hydratase: LGI35_13885, LGI35_42270.
8. 4-Hydroxy-2-oxopentanoate => Acetaldehyde. Acetaldehyde + Pyruvate <=> 4-Hydroxy-2-oxopentanoate (R00750, EC 4.1.3.39). Catalysed by 4-hydroxy 2-oxovalerate aldolase: dmpG (LGI35_13875), dmpG (LGI35_42280).
9. Acetaldehyde => Acetyl-CoA. Acetaldehyde + CoA + NAD+ <=> Acetyl-CoA + NADH + H+ (R00228, EC 1.2.1.10). Catalysed by acetaldehyde dehydrogenase: LGI35_13880, LGI35_42275.

Further reactions
- 2-Hydroxymuconate semialdehyde => 2-Hydroxymuconate. 2-Hydroxymuconate semialdehyde + NAD+ + H2O <=> 2-Hydroxymuconate + NADH + H+ (R02762, EC 1.2.1.85). Catalysed by aminomuconate-semialdehyde/2-hydroxymuconate-6-semialdehyde dehydrogenase: LGI35_40735.
- 2-Hydroxy-5-methyl-cis,cis-muconic semialdehyde => 2-Hydroxy-5-methyl-cis,cis-muconate. 2-Hydroxy-5-methyl-cis,cis-muconic semialdehyde + NAD+ + H2O <=> 2-Hydroxy-5-methyl-cis,cis-muconate + NADH + H+ (R05353, EC 1.2.1.85). Catalysed by aminomuconate-semialdehyde/2-hydroxymuconate-6-semialdehyde dehydrogenase: LGI35_40735.
- p-Tolualdehyde => Toluate. p-Tolualdehyde + NADP+ + H2O <=> Toluate + NADPH + H+ (R05289, EC 1.2.1.28). Catalysed by benzaldehyde dehydrogenase (NAD): LGI35_37990.
- 2-Methylbenzaldehyde => o-Toluate. 2-Methylbenzaldehyde + NADP+ + H2O <=> o-Toluate + NADPH + H+ (R05663, EC 1.2.1.28). Catalysed by benzaldehyde dehydrogenase (NAD): LGI35_37990.
- 3-Methylbenzaldehyde => m-Methylbenzoate. 3-Methylbenzaldehyde + NADP+ + H2O <=> m-Methylbenzoate + NADPH + H+ (R05664, EC 1.2.1.28). Catalysed by benzaldehyde dehydrogenase (NAD): LGI35_37990.
- 3,4-Dihydroxyphenylacetate => 2-Hydroxy-5-carboxymethylmuconate semialdehyde. 3,4-Dihydroxyphenylacetate + Oxygen <=> 2-Hydroxy-5-carboxymethylmuconate semialdehyde (R03303, EC 1.13.11.15). Catalysed by 3,4-dihydroxyphenylacetate 2,3-dioxygenase: LGI35_40740.
- 2-Oxo-2,3-dihydrofuran-5-acetate => 3-Oxoadipate. 2-Oxo-2,3-dihydrofuran-5-acetate + H2O <=> 3-Oxoadipate (R02991, EC 3.1.1.24). Catalysed by 3-oxoadipate enol-lactonase / 4-carboxymuconolactone decarboxylase: pcaC (LGI35_34150), pcaD (LGI35_35175).
- Benzaldehyde => Benzoate. Benzaldehyde + NAD+ + H2O <=> Benzoate + NADH + H+ (R01419, EC 1.2.1.28). Catalysed by benzaldehyde dehydrogenase (NAD): LGI35_37990.
- Succinate + 2-Hydroxy-2,4-pentadienoate => 2-Hydroxy-6-oxonona-2,4-diene-1,9-dioate. 2-Hydroxy-2,4-pentadienoate + Succinate <=> 2-Hydroxy-6-oxonona-2,4-diene-1,9-dioate + H2O (R02603, EC 3.7.1.14). Catalysed by 2-hydroxy-6-oxonona-2,4-dienedioate hydrolase: LGI35_42220, LGI35_42225.
- 3,4-Dihydroxybenzoate => 3-Carboxy-cis,cis-muconate. 3,4-Dihydroxybenzoate + Oxygen <=> 3-Carboxy-cis,cis-muconate (R01631, EC 1.13.11.3). Catalysed by protocatechuate 3,4-dioxygenase, alpha subunit: pcaG (LGI35_35185); protocatechuate 3,4-dioxygenase, beta subunit: pcaH (LGI35_35190).
- 3-Carboxy-cis,cis-muconate => 2-Carboxy-2,5-dihydro-5-oxofuran-2-acetate. 2-Carboxy-2,5-dihydro-5-oxofuran-2-acetate <=> 3-Carboxy-cis,cis-muconate (R03307, EC 5.5.1.2). Catalysed by 3-carboxy-cis,cis-muconate cycloisomerase: pcaB (LGI35_35180).
- 2-Carboxy-2,5-dihydro-5-oxofuran-2-acetate => 2-Oxo-2,3-dihydrofuran-5-acetate. 2-Carboxy-2,5-dihydro-5-oxofuran-2-acetate <=> 2-Oxo-2,3-dihydrofuran-5-acetate + CO2 (R03470, EC 4.1.1.44). Catalysed by 4-carboxymuconolactone decarboxylase: LGI35_00570, LGI35_06115; 3-oxoadipate enol-lactonase / 4-carboxymuconolactone decarboxylase: pcaC, pcaD.
- 4-Hydroxybenzoate => 3,4-Dihydroxybenzoate. 4-Hydroxybenzoate + Oxygen + NADPH + H+ <=> 3,4-Dihydroxybenzoate + NADP+ + H2O (R01298, EC 1.14.13.2). Catalysed by p-hydroxybenzoate 3-monooxygenase: LGI35_05015, LGI35_19915.
- 3-Hydroxybenzaldehyde => 3-Hydroxybenzoate. 3-Hydroxybenzaldehyde + NAD+ + H2O <=> 3-Hydroxybenzoate + NADH + H+ (R07667, EC 1.2.1.28). Catalysed by benzaldehyde dehydrogenase (NAD): LGI35_37990.
- Phenol => 4-Hydroxybenzoate. 4-Hydroxybenzoate <=> Phenol + CO2 (R01238, EC 4.1.1.61). Catalysed by vanillate/4-hydroxybenzoate decarboxylase subunit C: LGI35_04470; flavin prenyltransferase: LGI35_04475, LGI35_25715, LGI35_40665; vanillate/4-hydroxybenzoate decarboxylase subunit D: LGI35_04465.
- epsilon-Caprolactone => 6-Hydroxyhexanoic acid. epsilon-Caprolactone + H2O <=> 6-Hydroxyhexanoic acid (R03751, EC 3.1.1.17). Catalysed by gluconolactonase: LGI35_27190.
- Adipate semialdehyde => Adipate. Adipate semialdehyde + NADP+ + H2O <=> Adipate + NADPH + H+ (R05099, EC 1.2.1.4). Catalysed by NADP-dependent aldehyde dehydrogenase: LGI35_13000.
- 4-Hydroxyphenylacetate => 3,4-Dihydroxyphenylacetate. 4-Hydroxyphenylacetate + Oxygen + NADH + H+ <=> 3,4-Dihydroxyphenylacetate + NAD+ + H2O (R02698, EC 1.14.14.9). Catalysed by 4-hydroxyphenylacetate 3-monooxygenase: LGI35_21710.
- 3,4-Dihydroxy-9,10-secoandrosta-1,3,5(10)-triene-9,17-dione => 3-Hydroxy-5,9,17-trioxo-4,5:9,10-disecoandrosta-1(10),2-dien-4-oate. 3,4-Dihydroxy-9,10-secoandrosta-1,3,5(10)-triene-9,17-dione + Oxygen <=> 3-Hydroxy-5,9,17-trioxo-4,5:9,10-disecoandrosta-1(10),2-dien-4-oate (R04597, EC 1.13.11.25). Catalysed by 3,4-dihydroxy-9,10-secoandrosta-1,3,5(10)-triene-9,17-dione 4,5-dioxygenase: LGI35_13835.
- 3-Hydroxy-5,9,17-trioxo-4,5:9,10-disecoandrosta-1(10),2-dien-4-oate => 3-[(3aS,4S,7aS)-7a-Methyl-1,5-dioxo-octahydro-1H-inden-4-yl]propanoate. 3-Hydroxy-5,9,17-trioxo-4,5:9,10-disecoandrosta-1(10),2-dien-4-oate + H2O <=> 3-[(3aS,4S,7aS)-7a-Methyl-1,5-dioxo-octahydro-1H-inden-4-yl]propanoate + (2Z,4Z)-2-Hydroxyhexa-2,4-dienoate (R09883, EC 3.7.1.17). Catalysed by 4,5:9,10-diseco-3-hydroxy-5,9,17-trioxoandrosta-1(10),2-diene-4-oate hydrolase: LGI35_13840.
- 2-Chloromaleylacetate => 2-Maleylacetate. 2-Chloromaleylacetate + NADH <=> 2-Maleylacetate + NAD+ + Cl- (R05355, EC 1.3.1.32). Catalysed by maleylacetate reductase: LGI35_04560.
- 3-(3-Hydroxyphenyl)propanoic acid => 3-(2,3-Dihydroxyphenyl)propanoate. 3-(3-Hydroxyphenyl)propanoic acid + Oxygen + NADH + H+ <=> 3-(2,3-Dihydroxyphenyl)propanoate + H2O + NAD+ (R06786, EC 1.14.13.127). Catalysed by 3-(3-hydroxy-phenyl)propionate hydroxylase: LGI35_31565.
- 3-(2,3-Dihydroxyphenyl)propanoate => 2-Hydroxy-6-oxonona-2,4-diene-1,9-dioate. 3-(2,3-Dihydroxyphenyl)propanoate + Oxygen <=> 2-Hydroxy-6-oxonona-2,4-diene-1,9-dioate (R04376, EC 1.13.11.16). Catalysed by 2,3-dihydroxyphenylpropionate 1,2-dioxygenase: LGI35_42250.
- Phenylpropanoate => cis-3-(Carboxy-ethyl)-3,5-cyclo-hexadiene-1,2-diol. Phenylpropanoate + Oxygen + NADH + H+ <=> cis-3-(Carboxy-ethyl)-3,5-cyclo-hexadiene-1,2-diol + NAD+ (R06782, EC 1.14.12.19). Catalysed by 3-phenylpropionate/trans-cinnamate dioxygenase ferredoxin reductase component: LGI35_14450, LGI35_16330, LGI35_31645, LGI35_40725.
- 1-Hydroxymethylnaphthalene => 1-Naphthaldehyde. 1-Hydroxymethylnaphthalene + NAD+ <=> 1-Naphthaldehyde + NADH + H+ (R06917, EC 1.1.1.1). Catalysed by S-(hydroxymethyl)glutathione dehydrogenase / alcohol dehydrogenase: LGI35_15445, LGI35_39820; alcohol dehydrogenase, propanol-preferring: adhP (LGI35_23690), LGI35_32725.
- (2-Naphthyl)methanol => 2-Naphthaldehyde. (2-Naphthyl)methanol + NAD+ <=> 2-Naphthaldehyde + NADH + H+ (R06927, EC 1.1.1.1). Catalysed by S-(hydroxymethyl)glutathione dehydrogenase / alcohol dehydrogenase: LGI35_15445, LGI35_39820; alcohol dehydrogenase, propanol-preferring: adhP, LGI35_32725.
- 2-Bromomaleylacetate => 2-Maleylacetate. 2-Bromomaleylacetate + NADH + H+ <=> 2-Maleylacetate + NAD+ + Bromide (R07781, EC 1.3.1.32). Catalysed by maleylacetate reductase: LGI35_04560.

Name of this pathway: Degradation of aromatic compounds - Streptomyces longhuiensis
KEGG pathway slon01220
Class: Pathway map

Microorganisms are known to be capable of degrading diverse chemical substances including man-made chemicals in the environment that are mostly aromatic compounds. This diagram illustrates combination patterns of reaction modules for biodegradation of aromatic compounds, consisting of three main types of ring dihydroxylation modules, followed by meta- or ortho-cleavage modules, together with an optional preprocessing module for converting methyl group to carboxyl group on the aromatic ring.

Modules complete in this genome
- Trans-cinnamate degradation, trans-cinnamate => acetyl-CoA (M00545)
